Lactobacillus plantarum strain 80 (Tjmoutinho/Lactobacillus): Streptomycin biosynthesis
Organism: Lactiplantibacillus plantarum
7 reactions and 9 genes.
The model file names no subsystems; reactions are grouped by the subsystem or pathway that their identifiers have in BiGG, VMH, KEGG or MetaCyc, so a group may be only a fragment of its pathway.

- Glucose-1-phosphate + TTP ⇌ PPi + dTDPglucose in the cytosol. dTTP:alpha-D-glucose-1-phosphate thymidylyltransferase (EC 2.7.7.24), encoded by 1590_._157_._peg_._3121.
- dTDPglucose → H2O + dTDP-4-oxo-6-deoxy-D-glucose in the cytosol. dTDPglucose 4,6-hydro-lyase (EC 4.2.1.46), encoded by 1590_._157_._peg_._19 or 1590_._157_._peg_._3123.
- dTDP-4-oxo-6-deoxy-D-glucose ⇌ dTDP-4-oxo-L-rhamnose in the cytosol. dTDP-4-dehydro-6-deoxy-D-glucose 3,5-epimerase (EC 5.1.3.13), encoded by 1590_._157_._peg_._3122.
- NADP + dTDP-rhamnose ⇌ NADPH + H+ + dTDP-4-oxo-L-rhamnose in the cytosol. dTDP-6-deoxy-L-mannose:NADP+ 4-oxidoreductase (EC 1.1.1.133), encoded by 1590_._157_._peg_._3124 or 1590_._157_._peg_._3124.
- H2O + Inositol 3-phosphate → Phosphate + L-Inositol in the cytosol. 1D-myo-Inositol 3-phosphate phosphohydrolase (EC 3.1.3.25), encoded by 1590_._157_._peg_._983.
- ATP + Streptomycin ⇌ ADP + Streptomycin 6-phosphate in the cytosol. ATP:streptomycin 6-phosphotransferase (EC 2.7.1.72), encoded by 1590_._157_._peg_._174 or 1590_._157_._peg_._2043.
- ATP + D-Glucose ⇌ ADP + H+ + D-glucose-6-phosphate in the cytosol. ATP:D-glucose 6-phosphotransferase (EC 2.7.1.1, 2.7.1.2), encoded by 1590_._157_._peg_._1312.

Genes: 1590_._157_._peg_._3122, 1590_._157_._peg_._19, 1590_._157_._peg_._3123, 1590_._157_._peg_._3121, 1590_._157_._peg_._983, 1590_._157_._peg_._174, 1590_._157_._peg_._2043, 1590_._157_._peg_._1312, 1590_._157_._peg_._3124